One subsystem of AGORA2 Eubacterium rectale ERR2230060, a genome-scale metabolic model of Eubacterium rectale ERR2230060, version 2.01: 10 reactions and 10 genes.

1. ATP phosphoribosyltransferase, EC 2.4.2.17
   ATP + 5-Phospho-alpha-D-ribose 1-diphosphate → Diphosphate + 1-(5-Phosphoribosyl)-ATP  (cytosol)
   Genes: ERR2230060.contigs.RAST.CDS.3004 or (ERR2230060.contigs.RAST.CDS.3005 and unknown gene)
   MetaNetX MNXR68424

2. phosphoribosyl-ATP pyrophosphatase, EC 3.6.1.31
   H2O + 1-(5-Phosphoribosyl)-ATP → H+ + Diphosphate + 1-(5-Phosphoribosyl)-AMP  (cytosol)
   Genes: ERR2230060.contigs.RAST.CDS.3001 and ERR2230060.contigs.RAST.CDS.3001
   MetaNetX MNXR4426

3. phosphoribosyl-AMP cyclohydrolase, EC 3.5.4.19
   H2O + 1-(5-Phosphoribosyl)-AMP → 1-(5-Phosphoribosyl)-5-[(5-phosphoribosylamino)methylideneamino]imidazole-4-carboxamide  (cytosol)
   Genes: ERR2230060.contigs.RAST.CDS.3001 and ERR2230060.contigs.RAST.CDS.3001
   MetaNetX MNXR4424

4. 1-(5-phosphoribosyl)-5-[(5-phosphoribosylamino)methylideneamino)imidazole-4-carboxamide isomerase, EC 5.3.1.16
   1-(5-Phosphoribosyl)-5-[(5-phosphoribosylamino)methylideneamino]imidazole-4-carboxamide ⇌ 5-[(5-phospho-1-deoxyribulos-1-ylamino)methylideneamino]-1-(5-phosphoribosyl)imidazole-4-carboxamide  (cytosol)
   Genes: ERR2230060.contigs.RAST.CDS.3001 or ERR2230060.contigs.RAST.CDS.3496
   MetaNetX MNXR4439

5. Imidazole-glycerol-3-phosphate synthase, EC 2.4.2.-
   L-glutamine + 5-[(5-phospho-1-deoxyribulos-1-ylamino)methylideneamino]-1-(5-phosphoribosyl)imidazole-4-carboxamide → 5-Amino-1-(5-Phospho-D-ribosyl)imidazole-4-carboxamide + D-erythro-1-(Imidazol-4-yl)glycerol 3-phosphate + L-glutamate + H+  (cytosol)
   Genes: ERR2230060.contigs.RAST.CDS.1144 and ERR2230060.contigs.RAST.CDS.1143
   MetaNetX MNXR31741

6. imidazoleglycerol-phosphate dehydratase, EC 4.2.1.19
   D-erythro-1-(Imidazol-4-yl)glycerol 3-phosphate → H2O + 3-(Imidazol-4-yl)-2-oxopropyl phosphate  (cytosol)
   Genes: ERR2230060.contigs.RAST.CDS.3002
   MetaNetX MNXR3090

7. Histidinol-phosphate aminotransferase (EC 2.6.1.9)
   2-Oxoglutarate + L-Histidinol phosphate ⇌ L-glutamate + 3-(Imidazol-4-yl)-2-oxopropyl phosphate  (cytosol)
   Genes: unknown gene and ERR2230060.contigs.RAST.CDS.1585
   MetaNetX MNXR31722

8. histidinol-phosphatase, EC 3.1.3.15
   H2O + L-Histidinol phosphate → L-Histidinol + phosphate  (cytosol)
   Genes: ERR2230060.contigs.RAST.CDS.1088
   MetaNetX MNXR2969

9. L-histidinol:NAD+ oxidoreductase
   L-Histidinol + NAD+ ⇌ H+ + L-Histidinal + NADH  (cytosol)
   Genes: ERR2230060.contigs.RAST.CDS.3003
   MetaNetX MNXR58251

10. L-histidinal:NAD+ oxidoreductase
   H2O + L-Histidinal + NAD+ → 2 H+ + L-histidine + NADH  (cytosol)
   Genes: ERR2230060.contigs.RAST.CDS.3003
   MetaNetX MNXR59227

Subsystem: Histidine metabolism